Lysine metabolism in Yoonia vestfoldensis
Subsystem of Yoonia_vestfoldensis (zimmermann-kogadeeva-group/Practical_Metabolic_modelling), a genome-scale metabolic model of Yoonia vestfoldensis. It holds 10 reactions and 8 genes.
The model file names no subsystems; reactions are grouped by the subsystem or pathway that their identifiers have in BiGG, VMH, KEGG or MetaCyc, so a group may be only a fragment of its pathway.

reaction | equation | compartment | EC | gene rule | PMID
AASAD3: L-aminoadipate-semialdehyde dehydrogenase (NADH) | L 2 Aminoadipate 6 semialdehyde + H2O + NAD+ => L 2 Aminoadipate + 2 H+ + NADH | cytosol | 1.2.1.31 | - | -
AATA: 2 aminoadipate transaminase | 2 Oxoadipate + L-Glutamate <=> L 2 Aminoadipate + 2-Oxoglutarate | cytosol | 2.6.1.39 | 314232_SAMN02436109_GCA_000152785_00119 | -
APTNAT: 5-aminopentanoate:2-oxoglutarate aminotransferase | 5-Aminopentanoate + 2-Oxoglutarate <=> L-Glutamate + 5-Oxopentanoate | cytosol | 2.6.1.48 | - | -
OXPTNDH: Glutarate-semialdehyde:NAD+ oxidoreductase | H2O + NAD+ + 5-Oxopentanoate <=> Glutarate + 2 H+ + NADH | cytosol | 1.2.1.20 | 314232_SAMN02436109_GCA_000152785_02019 or 314232_SAMN02436109_GCA_000152785_02985 | -
GLCOAS: Glutaryl-CoA synthetase | ATP + CoA + Glutarate => ADP + Glutaryl-CoA mitochondria + Phosphate | cytosol | 6.2.1.6 | 314232_SAMN02436109_GCA_000152785_02859 | -
GLCOASYNT: Glutaryl CoAdihydrolipoamide S succinyltransferase | S-Glutaryldihydrolipoamide + CoA <=> Dihydrolipoamide + Glutaryl-CoA mitochondria | cytosol | 2.3.1.61 | 314232_SAMN02436109_GCA_000152785_02857 or 314232_SAMN02436109_GCA_000152785_02858 | -
GLUTCOADHc: Glutaryl-CoA dehydrogenase (citosol) | FAD + Glutaryl-CoA mitochondria + H+ => Crotonoyl-CoA + CO2 + FADH2 | cytosol | 1.3.8.6, 1.3.99.7 | 314232_SAMN02436109_GCA_000152785_00825 | -
DLYSAD: D Amino acid dehydrogenase | FAD + H2O + D-Lysine => 6-Amino-2-oxohexanoate + FADH2 + Ammonium | cytosol | - | 314232_SAMN02436109_GCA_000152785_02917 | -
DLYSPYRAT: D Lysinepyruvate aminotransferase | D-Lysine + Pyruvate <=> 6-Amino-2-oxohexanoate + D-Alanine | cytosol | - | - | -
OXOADLR: 2 Oxoadipatelipoamde 2 oxidoreductase decarboxylating and acceptor succinylating | 2 Oxoadipate + H+ + Lipoamide => S-Glutaryldihydrolipoamide + CO2 | cytosol | 1.2.4.2 | 314232_SAMN02436109_GCA_000152785_02857 | -